AGORA 1.03 Clostridium leptum DSM 753: Transport, extracellular
Organism: Clostridium leptum DSM 753
101 reactions and 56 genes.

1. Acetaldehyde Reversible Transport (ACALDt)
   acetaldehyde [extracellular space] <-> acetaldehyde [cytosol]

2. Acetate Reversible Transport via Proton Symport (ACt2r)
   acetate [extracellular space] + H+ [extracellular space] <-> acetate [cytosol] + H+ [cytosol]

3. L-alanyl-L-aspartate transport via ABC system (ALAASPabc)
   L-alanyl-L-aspartate [extracellular space] + ATP [cytosol] + H2O [cytosol] -> ADP [cytosol] + L-alanyl-L-aspartate [cytosol] + H+ [cytosol] + phosphate [cytosol]
   Genes: 428125.8.peg.895

4. L-alanyl-L-glutamine transport via ABC system (ALAGLNabc)
   L-alanyl-L-glutamine [extracellular space] + ATP [cytosol] + H2O [cytosol] -> ADP [cytosol] + L-alanyl-L-glutamine [cytosol] + H+ [cytosol] + phosphate [cytosol]
   Genes: 428125.8.peg.895

5. L-alanyl-L-glutamate transport via ABC system (ALAGLUabc)
   L-alanyl-L-glutamate [extracellular space] + ATP [cytosol] + H2O [cytosol] -> ADP [cytosol] + L-alanyl-L-glutamate [cytosol] + H+ [cytosol] + phosphate [cytosol]
   Genes: 428125.8.peg.895

6. L-alanylglycine transport via ABC system (ALAGLYabc)
   L-alanylglycine [extracellular space] + ATP [cytosol] + H2O [cytosol] -> ADP [cytosol] + L-alanylglycine [cytosol] + H+ [cytosol] + phosphate [cytosol]
   Genes: 428125.8.peg.895

7. L-alanyl-L-histidine transport via ABC system (ALAHISabc)
   L-alanyl-L-histidine [extracellular space] + ATP [cytosol] + H2O [cytosol] -> ADP [cytosol] + L-alanyl-L-histidine [cytosol] + H+ [cytosol] + phosphate [cytosol]
   Genes: 428125.8.peg.895

8. L-alanyl-L-leucine transport via ABC system (ALALEUabc)
   L-alanyl-L-leucine [extracellular space] + ATP [cytosol] + H2O [cytosol] -> ADP [cytosol] + L-alanyl-L-leucine [cytosol] + H+ [cytosol] + phosphate [cytosol]
   Genes: 428125.8.peg.895

9. L-alanyl-L-threonine transport via ABC system (ALATHRabc)
   L-alanyl-L-threonine [extracellular space] + ATP [cytosol] + H2O [cytosol] -> ADP [cytosol] + L-alanyl-L-threonine [cytosol] + H+ [cytosol] + phosphate [cytosol]
   Genes: 428125.8.peg.895

10. L-Alanine Reversible Transport via Proton Symport (ALAt2r)
   L-alanine [extracellular space] + H+ [extracellular space] <-> L-alanine [cytosol] + H+ [cytosol]

11. L-arabinose transport via ABC system (ARBabc), EC 3.6.3.17
   L-arabinose [extracellular space] + ATP [cytosol] + H2O [cytosol] -> ADP [cytosol] + L-arabinose [cytosol] + H+ [cytosol] + phosphate [cytosol]
   Genes: 428125.8.peg.1255 or (428125.8.peg.1525 and 428125.8.peg.1526 and 428125.8.peg.1527) or (428125.8.peg.1525 and 428125.8.peg.1526 and 428125.8.peg.1527 and 428125.8.peg.2449 and 428125.8.peg.697)

12. L-asparagine reversible transport via proton symport (ASNt2r)
   L-asparagine [extracellular space] + H+ [extracellular space] <-> L-asparagine [cytosol] + H+ [cytosol]

13. L-aspartate reversible transport via proton symport (ASPt2r)
   L-aspartate(1-) [extracellular space] + H+ [extracellular space] <-> L-aspartate(1-) [cytosol] + H+ [cytosol]

14. Bile acid transport, cholate (BIACt1)
   Cholate [extracellular space] + H+ [extracellular space] <-> Cholate [cytosol] + H+ [cytosol]

15. Bile acid transport, 7-Dehydrocholate (BIACt4)
   3alpha,12alpha-Dihydroxy-7-oxo-5beta-cholanate [extracellular space] + H+ [extracellular space] <-> 3alpha,12alpha-Dihydroxy-7-oxo-5beta-cholanate [cytosol] + H+ [cytosol]

16. Biotin transport via ABC system (BTNabc)
   ATP [cytosol] + Biotin [extracellular space] + H2O [cytosol] -> ADP [cytosol] + Biotin [cytosol] + H+ [cytosol] + phosphate [cytosol]
   Genes: 428125.8.peg.251

17. calcium transport via ABC system (CA2abc), EC 3.6.3, 3.6.3.8
   ATP [cytosol] + calcium(2+) [extracellular space] + H2O [cytosol] -> ADP [cytosol] + calcium(2+) [cytosol] + H+ [cytosol] + phosphate [cytosol]

18. cadmium transport out via ABC system (CD2abc1), EC 3.6.3.3, 3.6.3.46
   ATP [cytosol] + Cadmium [cytosol] + H2O [cytosol] -> ADP [cytosol] + Cadmium [extracellular space] + H+ [cytosol] + phosphate [cytosol]
   Genes: 428125.8.peg.1312 or 428125.8.peg.1582 or 428125.8.peg.2203

19. Cellobiose transport via ATP transporter (CELLBabc)
   ATP [cytosol] + cellobiose [extracellular space] + H2O [cytosol] -> ADP [cytosol] + cellobiose [cytosol] + H+ [cytosol] + phosphate [cytosol]

20. L-cysteinylglycine transport via ABC system (CGLYabc)
   ATP [cytosol] + L-cysteinylglycine [extracellular space] + H2O [cytosol] -> ADP [cytosol] + L-cysteinylglycine [cytosol] + H+ [cytosol] + phosphate [cytosol]
   Genes: 428125.8.peg.895

21. CO2 Transporter via Diffusion (CO2t)
   CO2 [extracellular space] <-> CO2 [cytosol]

22. cobalt transport in/out via permease (no H+) (COBALTt5)
   Co2+ [cytosol] <-> Co2+ [extracellular space]
   Genes: 428125.8.peg.1717

23. L-cysteine reversible transport via proton symport (CYSt2r)
   L-cysteine [extracellular space] + H+ [extracellular space] <-> L-cysteine [cytosol] + H+ [cytosol]

24. M-diaminopimelic acid ABC transport (DAPabc)
   meso-2,6-Diaminoheptanedioate [extracellular space] + ATP [cytosol] + H2O [cytosol] -> meso-2,6-Diaminoheptanedioate [cytosol] + ADP [cytosol] + H+ [cytosol] + phosphate [cytosol]

25. Dephospho-CoA transporter, irreversible (DPCOAti)
   Dephospho-CoA [extracellular space] + 2 H+ [extracellular space] -> Dephospho-CoA [cytosol] + 2 H+ [cytosol]

26. dtmp[c] transport in/out via proton symport (DTMPt)
   dTMP [extracellular space] + H+ [extracellular space] <-> dTMP [cytosol] + H+ [cytosol]

27. Ethanol Reversible Transport (ETOHt)
   ethanol [extracellular space] <-> ethanol [cytosol]

28. iron (II) transport via ABC system (FE2abc)
   ATP [cytosol] + Fe2+ [extracellular space] + H2O [cytosol] -> ADP [cytosol] + Fe2+ [cytosol] + H+ [cytosol] + phosphate [cytosol]
   Genes: (428125.8.peg.1209 and 428125.8.peg.1669 and 428125.8.peg.255) or 428125.8.peg.2772

29. iron (III) transport via ABC system (FE3abc), EC 3.6.3.30
   ATP [cytosol] + Fe3+ [extracellular space] + H2O [cytosol] -> ADP [cytosol] + Fe3+ [cytosol] + H+ [cytosol] + phosphate [cytosol]

30. iron (III) dicitrate transport via ABC system (FEDCabc)
   ATP [cytosol] + 2 Citrate [extracellular space] + Fe3+ [extracellular space] + H2O [cytosol] -> ADP [cytosol] + 2 Citrate [cytosol] + Fe3+ [cytosol] + H+ [cytosol] + phosphate [cytosol]
   Genes: 428125.8.peg.25

31. formate transport in via proton symport (FORt2r)
   Formate [extracellular space] + H+ [extracellular space] <-> Formate [cytosol] + H+ [cytosol]

32. D-galactose transport via ABC system (GALabc), EC 3.6.3.17
   ATP [cytosol] + D-Galactose [extracellular space] + H2O [cytosol] -> ADP [cytosol] + D-Galactose [cytosol] + H+ [cytosol] + phosphate [cytosol]

33. D-glucose transport via ABC system (GLCabc), EC 3.6.3.17
   ATP [cytosol] + D-glucose [extracellular space] + H2O [cytosol] -> ADP [cytosol] + D-glucose [cytosol] + H+ [cytosol] + phosphate [cytosol]
   Genes: 428125.8.peg.1255 or (428125.8.peg.1525 and 428125.8.peg.1526 and 428125.8.peg.1527) or (428125.8.peg.1525 and 428125.8.peg.1526 and 428125.8.peg.1527 and 428125.8.peg.2449 and 428125.8.peg.697)

34. L-glutamine reversible transport via proton symport (GLNt2r)
   L-glutamine [extracellular space] + H+ [extracellular space] <-> L-glutamine [cytosol] + H+ [cytosol]

35. L-glutamate transport via proton symport, reversible (GLUt2r)
   L-glutamate(1-) [extracellular space] + H+ [extracellular space] <-> L-glutamate(1-) [cytosol] + H+ [cytosol]

36. Glycyl-L-asparagine transport via ABC system (GLYASNabc)
   ATP [cytosol] + Glycyl-L-asparagine [extracellular space] + H2O [cytosol] -> ADP [cytosol] + Glycyl-L-asparagine [cytosol] + H+ [cytosol] + phosphate [cytosol]
   Genes: 428125.8.peg.895

37. Glycyl-L-aspartate transport via ABC system (GLYASPabc)
   ATP [cytosol] + Glycyl-L-aspartate [extracellular space] + H2O [cytosol] -> ADP [cytosol] + Glycyl-L-aspartate [cytosol] + H+ [cytosol] + phosphate [cytosol]
   Genes: 428125.8.peg.895

38. sn-Glycerol 3-phosphate transport via ABC system (GLYC3Pabc), EC 3.6.3.20
   ATP [cytosol] + Glycerol 3-phosphate [extracellular space] + H2O [cytosol] -> ADP [cytosol] + Glycerol 3-phosphate [cytosol] + H+ [cytosol] + phosphate [cytosol]
   Genes: 428125.8.peg.266

39. Gly-Cys ABC transporter (GLYCYSabc)
   ATP [cytosol] + Gly-Cys [extracellular space] + H2O [cytosol] -> ADP [cytosol] + Gly-Cys [cytosol] + H+ [cytosol] + phosphate [cytosol]
   Genes: 428125.8.peg.895

40. Glycyl-L-glutamine transport via ABC system (GLYGLNabc)
   ATP [cytosol] + Glycyl-L-glutamine [extracellular space] + H2O [cytosol] -> ADP [cytosol] + Glycyl-L-glutamine [cytosol] + H+ [cytosol] + phosphate [cytosol]
   Genes: 428125.8.peg.895

41. Glycyl-L-glutamate transport via ABC system (GLYGLUabc)
   ATP [cytosol] + Glycyl-L-glutamate [extracellular space] + H2O [cytosol] -> ADP [cytosol] + Glycyl-L-glutamate [cytosol] + H+ [cytosol] + phosphate [cytosol]
   Genes: 428125.8.peg.895

42. Transport of Glycylleucine by the Apical Pept1 Amino Acid Transporters (GLYLEUPEPT1tc)
   Glycylleucine [extracellular space] + H+ [extracellular space] -> Glycylleucine [cytosol] + H+ [cytosol]
   Genes: 428125.8.peg.895

43. Glycyl-L-methionine transport via ABC system (GLYMETabc)
   ATP [cytosol] + Glycyl-L-methionine [extracellular space] + H2O [cytosol] -> ADP [cytosol] + Glycyl-L-methionine [cytosol] + H+ [cytosol] + phosphate [cytosol]
   Genes: 428125.8.peg.895

44. Glycyl-L-phenylalanine transport via ABC system (GLYPHEabc)
   ATP [cytosol] + Glycylphenylalanine [extracellular space] + H2O [cytosol] -> ADP [cytosol] + Glycylphenylalanine [cytosol] + H+ [cytosol] + phosphate [cytosol]
   Genes: 428125.8.peg.895

45. Glycyl-L-proline transport via ABC system (GLYPROabc)
   ATP [cytosol] + Glycylproline [extracellular space] + H2O [cytosol] -> ADP [cytosol] + Glycylproline [cytosol] + H+ [cytosol] + phosphate [cytosol]
   Genes: 428125.8.peg.895

46. Glycyl-L-tyrosine transport via ABC system (GLYTYRabc)
   ATP [cytosol] + Glycyl-L-tyrosine [extracellular space] + H2O [cytosol] -> ADP [cytosol] + Glycyl-L-tyrosine [cytosol] + H+ [cytosol] + phosphate [cytosol]
   Genes: 428125.8.peg.895

47. Glycine Reversible Transport via Proton Symport (GLYt2r)
   Glycine [extracellular space] + H+ [extracellular space] <-> Glycine [cytosol] + H+ [cytosol]

48. H2O Transport via Diffusion (H2Ot)
   H2O [extracellular space] <-> H2O [cytosol]

49. hydrogen transport (H2td)
   Hydrogen [cytosol] <-> Hydrogen [extracellular space]

50. Fatty Acid Transport via Diffusion (HDCAtr)
   Hexadecanoate (n-C16:0) [extracellular space] <-> Hexadecanoate (n-C16:0) [cytosol]

51. Mercury (Hg+2) ABC transporter (HG2abc)
   ATP [cytosol] + H2O [cytosol] + Hg2+ [cytosol] -> ADP [cytosol] + H+ [cytosol] + Hg2+ [extracellular space] + phosphate [cytosol]
   Genes: 428125.8.peg.1312 or 428125.8.peg.1582 or 428125.8.peg.2203

52. L-histidine reversible transport via proton symport (HISt2r)
   H+ [extracellular space] + L-histidine [extracellular space] <-> H+ [cytosol] + L-histidine [cytosol]

53. Hypoxanthine Transport (HYXNt)
   Hypoxanthine [extracellular space] <-> Hypoxanthine [cytosol]
   Genes: 428125.8.peg.2910

54. L-isoleucine reversible transport via proton symport (ILEt2r)
   H+ [extracellular space] + L-isoleucine [extracellular space] <-> H+ [cytosol] + L-isoleucine [cytosol]
   Genes: 428125.8.peg.2044

55. lactose transport via ABC system (import) (LCTSabc)
   ATP [cytosol] + H2O [cytosol] + Lactose [extracellular space] -> ADP [cytosol] + H+ [cytosol] + Lactose [cytosol] + phosphate [cytosol]
   Genes: 428125.8.peg.1032

56. L-leucine reversible transport via proton symport (LEUt2r)
   H+ [extracellular space] + L-leucine [extracellular space] <-> H+ [cytosol] + L-leucine [cytosol]
   Genes: 428125.8.peg.2044

57. L-lysine reversible transport via proton symport (LYSt2r)
   H+ [extracellular space] + L-lysinium(1+) [extracellular space] <-> H+ [cytosol] + L-lysinium(1+) [cytosol]

58. L-Lactate Reversible Transport via Proton Symport (L_LACt2r)
   H+ [extracellular space] + (S)-lactate [extracellular space] <-> H+ [cytosol] + (S)-lactate [cytosol]

59. maltohexaose transport via ABC system (MALTHXabc)
   ATP [cytosol] + H2O [cytosol] + Maltohexaose [extracellular space] -> ADP [cytosol] + H+ [cytosol] + Maltohexaose [cytosol] + phosphate [cytosol]
   Genes: 428125.8.peg.1721 or (428125.8.peg.2161 and 428125.8.peg.512 and 428125.8.peg.750) or 428125.8.peg.2376 or 428125.8.peg.2620 or 428125.8.peg.2954 or 428125.8.peg.594 or 428125.8.peg.672 or 428125.8.peg.770

60. Maltotriose transport via ABC system (MALTTRabc), EC 3.6.3
   ATP [cytosol] + H2O [cytosol] + maltotriose [extracellular space] -> ADP [cytosol] + H+ [cytosol] + maltotriose [cytosol] + phosphate [cytosol]
   Genes: (428125.8.peg.1721 and 428125.8.peg.2161 and 428125.8.peg.2376 and 428125.8.peg.2620 and 428125.8.peg.2954 and 428125.8.peg.512 and 428125.8.peg.594 and 428125.8.peg.672 and 428125.8.peg.750 and 428125.8.peg.770) or (428125.8.peg.1721 and 428125.8.peg.2620 and 428125.8.peg.672) or (428125.8.peg.2376 and 428125.8.peg.2620 and 428125.8.peg.672) or (428125.8.peg.2620 and 428125.8.peg.2954 and 428125.8.peg.672) or (428125.8.peg.2620 and 428125.8.peg.594 and 428125.8.peg.672) or (428125.8.peg.2620 and 428125.8.peg.672 and 428125.8.peg.770)

61. maltose transport via ABC system (MALTabc), EC 3.6.3.19
   ATP [cytosol] + H2O [cytosol] + Maltose [extracellular space] -> ADP [cytosol] + H+ [cytosol] + Maltose [cytosol] + phosphate [cytosol]
   Genes: 428125.8.peg.1032 or (428125.8.peg.1255 and 428125.8.peg.1721 and 428125.8.peg.2161 and 428125.8.peg.2620 and 428125.8.peg.512 and 428125.8.peg.672 and 428125.8.peg.750) or (428125.8.peg.1525 and 428125.8.peg.1526 and 428125.8.peg.1527) or (428125.8.peg.1525 and 428125.8.peg.1526 and 428125.8.peg.1527 and 428125.8.peg.2161 and 428125.8.peg.2376 and 428125.8.peg.2449 and 428125.8.peg.2620 and 428125.8.peg.2954 and 428125.8.peg.512 and 428125.8.peg.594 and 428125.8.peg.672 and 428125.8.peg.697 and 428125.8.peg.750 and 428125.8.peg.770)

62. L-methionyl-L-alanine transport via ABC system (METALAabc)
   ATP [cytosol] + H2O [cytosol] + L-methionyl-L-alanine [extracellular space] -> ADP [cytosol] + H+ [cytosol] + L-methionyl-L-alanine [cytosol] + phosphate [cytosol]
   Genes: 428125.8.peg.895

63. L-methionine reversible transport via proton symport (METt2r)
   H+ [extracellular space] + L-methionine [extracellular space] <-> H+ [cytosol] + L-methionine [cytosol]

64. mannitol transport in via proton symport (MNLt6)
   H+ [extracellular space] + D-Mannitol [extracellular space] <-> H+ [cytosol] + D-Mannitol [cytosol]

65. manganese transport via ABC system (MNabc), EC 3.6.3.35
   ATP [cytosol] + H2O [cytosol] + Mn2+ [extracellular space] -> ADP [cytosol] + H+ [cytosol] + Mn2+ [cytosol] + phosphate [cytosol]

66. Nicotinic acid transport by proton symport reversible (NACt2r)
   H+ [cytosol] + Nicotinate [cytosol] <-> H+ [extracellular space] + Nicotinate [extracellular space]

67. Sodium Proton Antiporter (H:Na Is 1:1) (NAt3_1)
   H+ [extracellular space] + Sodium [cytosol] <-> H+ [cytosol] + Sodium [extracellular space]
   Genes: 428125.8.peg.861 or 428125.8.peg.861

68. Transport of Ammonium ion (NH4tb)
   Ammonium [extracellular space] <-> Ammonium [cytosol]
   Genes: 428125.8.peg.1175

69. nitrate transport in via nitrite antiport (NO3t7)
   Nitrite [cytosol] + Nitrate [extracellular space] -> Nitrite [extracellular space] + Nitrate [cytosol]

70. O2 Transport (Diffusion) (O2t)
   O2 [extracellular space] <-> O2 [cytosol]

71. Fatty Acid Transport via Diffusion (OCDCAtr)
   octadecanoate (n-C18:0) [extracellular space] <-> octadecanoate (n-C18:0) [cytosol]

72. Lead (Pb+2) ABC transporter (PBt)
   ATP [cytosol] + H2O [cytosol] + Lead [cytosol] -> ADP [cytosol] + H+ [cytosol] + Lead [extracellular space] + phosphate [cytosol]
   Genes: 428125.8.peg.1312 or 428125.8.peg.1582 or 428125.8.peg.2203

73. L-phenylalanine reversible transport via proton symport (PHEt2r)
   H+ [extracellular space] + L-phenylalanine [extracellular space] <-> H+ [cytosol] + L-phenylalanine [cytosol]

74. phosphate transport via ABC system (PIabc), EC 3.6.3.27
   ATP [cytosol] + H2O [cytosol] + phosphate [extracellular space] -> ADP [cytosol] + H+ [cytosol] + 2 phosphate [cytosol]
   Genes: 428125.8.peg.2995 and 428125.8.peg.2997 and 428125.8.peg.2998 and 428125.8.peg.2999

75. Transport of Orthophosphate (PIt6b)
   H+ [extracellular space] + phosphate [extracellular space] <-> H+ [cytosol] + phosphate [cytosol]
   Genes: 428125.8.peg.948

76. PIt7ir
   3 Sodium [extracellular space] + phosphate [extracellular space] -> 3 Sodium [cytosol] + phosphate [cytosol]
   Genes: 428125.8.peg.1213

77. Pantothenate transport via ECF transporter (PNTOabc)
   ATP [cytosol] + H2O [cytosol] + (R)-Pantothenate [extracellular space] -> ADP [cytosol] + H+ [cytosol] + phosphate [cytosol] + (R)-Pantothenate [cytosol]

78. Diphosphate export via proton symport (PPIt2e)
   H+ [cytosol] + Diphosphate [cytosol] -> H+ [extracellular space] + Diphosphate [extracellular space]
   Genes: 428125.8.peg.948

79. proline transporter (PROt4r)
   Sodium [extracellular space] + L-proline [extracellular space] <-> Sodium [cytosol] + L-proline [cytosol]
   Genes: 428125.8.peg.1592 or 428125.8.peg.2876

80. Transport of Pyridoxamine via Diffusion (PYDAMtr)
   Pyridoxamine [extracellular space] <-> Pyridoxamine [cytosol]
   Genes: 428125.8.peg.1924

81. Transport of Pyridoxine via Diffusion (PYDXNtr)
   Pyridoxine [extracellular space] <-> Pyridoxine [cytosol]
   Genes: 428125.8.peg.1924

82. Transport of Pyridoxal (PYDXtr)
   Pyridoxal [extracellular space] <-> Pyridoxal [cytosol]
   Genes: 428125.8.peg.1924

83. riboflavin transport in via proton symport reversible (RIBFLVt2r)
   H+ [extracellular space] + Riboflavin [extracellular space] <-> H+ [cytosol] + Riboflavin [cytosol]
   Genes: 428125.8.peg.1178

84. D-ribose transport via ABC system (RIBabc), EC 3.6.3.17
   ATP [cytosol] + H2O [cytosol] + D-ribose [extracellular space] -> ADP [cytosol] + H+ [cytosol] + phosphate [cytosol] + D-ribose [cytosol]

85. sulfate transport in via proton symport (SO4t2)
   H+ [extracellular space] + sulfate [extracellular space] <-> H+ [cytosol] + sulfate [cytosol]

86. Thymidine Transport in via Proton Symport Reversible (THMDt2r)
   H+ [extracellular space] + Thymidine [extracellular space] <-> H+ [cytosol] + Thymidine [cytosol]

87. thiamine transport via ABC system (THMabc)
   ATP [cytosol] + H2O [cytosol] + Thiamin [extracellular space] -> ADP [cytosol] + H+ [cytosol] + phosphate [cytosol] + Thiamin [cytosol]
   Genes: 428125.8.peg.10 and 428125.8.peg.12 and 428125.8.peg.13

88. L-threonine reversible transport via proton symport (THRt2r)
   H+ [extracellular space] + L-threonine [extracellular space] <-> H+ [cytosol] + L-threonine [cytosol]

89. Tetradecanoate (Transport) (TTDCAtr)
   tetradecanoate (n-C14:0) [extracellular space] <-> tetradecanoate (n-C14:0) [cytosol]

90. L-tyrosine reversible transport via proton symport (TYRt2r)
   H+ [extracellular space] + L-tyrosine [extracellular space] <-> H+ [cytosol] + L-tyrosine [cytosol]

91. uracil transport in via proton symport reversible (URAt2r)
   H+ [extracellular space] + uracil [extracellular space] <-> H+ [cytosol] + uracil [cytosol]
   Genes: 428125.8.peg.2218

92. Urea Transport via Facilitate Diffusion (UREAt)
   Urea [extracellular space] <-> Urea [cytosol]

93. L-valine reversible transport via proton symport (VALt2r)
   H+ [extracellular space] + L-valine [extracellular space] <-> H+ [cytosol] + L-valine [cytosol]
   Genes: 428125.8.peg.2044

94. zinc transport via ABC system (ZNabc), EC 3.6.3.5
   ATP [cytosol] + H2O [cytosol] + Zinc [extracellular space] -> ADP [cytosol] + H+ [cytosol] + phosphate [cytosol] + Zinc [cytosol]
   Genes: 428125.8.peg.1374

95. Major Facilitator(MFS) TCDB:2.A.1.14.6 (r2137)
   Chloride [extracellular space] <-> Chloride [cytosol]

96. Copper transport via ABC system (Cuabc), EC 3.6.3.4
   ATP [cytosol] + Cu2+ [extracellular space] + H2O [cytosol] -> ADP [cytosol] + Cu2+ [cytosol] + H+ [cytosol] + phosphate [cytosol]
   Genes: 428125.8.peg.1312 or 428125.8.peg.1582 or 428125.8.peg.2203

97. Copper export via ATPase (Cut1), EC 3.6.3, 3.6.3.4
   ATP [cytosol] + Cu2+ [cytosol] + H2O [cytosol] -> ADP [cytosol] + Cu2+ [extracellular space] + H+ [cytosol] + phosphate [cytosol]
   Genes: 428125.8.peg.1312 or 428125.8.peg.1582 or 428125.8.peg.2203

98. H+/K+ Gastric/Non-Gastric P-ATPase And ABC ATPase (HKt), EC 3.6.3.10, 3.6.3.12
   ATP [cytosol] + H2O [cytosol] + potassium [extracellular space] -> ADP [cytosol] + H+ [extracellular space] + potassium [cytosol] + phosphate [cytosol]
   Genes: 428125.8.peg.1551 and 428125.8.peg.1552 and 428125.8.peg.1553

99. potassium proton antiporter (Kt3r)
   H+ [extracellular space] + potassium [cytosol] <-> H+ [cytosol] + potassium [extracellular space]
   Genes: (428125.8.peg.1880 and 428125.8.peg.1881 and 428125.8.peg.1883) or (428125.8.peg.331 and 428125.8.peg.332)

100. magnesium transport via ABC system (MG2abc), EC 3.6.3.2
   ATP [cytosol] + H2O [cytosol] + magnesium [extracellular space] -> ADP [cytosol] + H+ [cytosol] + magnesium [cytosol] + phosphate [cytosol]

101. magnesium transport in/out via permease (no H+) (MGt5)
   magnesium [cytosol] <-> magnesium [extracellular space]
   Genes: 428125.8.peg.1717